Cardiolipin Biosynthesis CL(a-13:0/a-25:0/a-25:0/i-22:0) (SMP0045040, PW045944)

Organism: Homo sapiens
Category: Disease

Summary
Cardiolipin (CL) is an important component of the inner mitochondrial membrane where it constitutes about 20% of the total lipid composition. It is essential for the optimal function of numerous enzymes that are involved in mitochondrial energy metabolism. (Wikipedia) Cardiolipin biosynthesis occurs mainly in the mitochondria, but there also exists an alternative synthesis route for CDP-diacylglycerol that takes place in the endoplasmic reticulum. This second route may supplement this pathway. All membrane-localized enzymes are coloured dark green in the image. First, dihydroxyacetone phosphate (or glycerone phosphate) from glycolysis is used by the cytosolic enzyme glycerol-3-phosphate dehydrogenase [NAD(+)] to synthesize sn-glycerol 3-phosphate. Second, the mitochondrial outer membrane enzyme glycerol-3-phosphate acyltransferase esterifies an acyl-group to the sn-1 position of sn-glycerol 3-phosphate to form 1-acyl-sn-glycerol 3-phosphate (lysophosphatidic acid or LPA). Third, the enzyme 1-acyl-sn-glycerol-3-phosphate acyltransferase converts LPA into phosphatidic acid (PA or 1,2-diacyl-sn-glycerol 3-phosphate) by esterifying an acyl-group to the sn-2 position of the glycerol backbone. PA is then transferred to the inner mitochondrial membrane to continue cardiolipin synthesis. Fourth, magnesium-dependent phosphatidate cytidylyltransferase catalyzes the conversion of PA into CDP-diacylglycerol. Fifth, CDP-diacylglycerol--glycerol-3-phosphate 3-phosphatidyltransferase synthesizes phosphatidylglycerophosphate (PGP). Sixth, phosphatidylglycerophosphatase and protein-tyrosine phosphatase dephosphorylates PGP to form phosphatidylglycerol (PG). Last, cardiolipin synthase catalyzes the synthesis of cardiolipin by transferring a phosphatidyl group from a second CDP-diacylglycerol to PG. It requires a divalent metal cation cofactor. Newly synthesized cardiolipins undergo remodeling, a process carried out by the enzyme tafazzin. A mutated tafazzin gene disrupts this post-synthetic remodeling and causes Barth syndrome (BTHS), an X-linked human disease (PMID: 16973164). BTHS patients seem to lack acyl specificity and consequently, many potential cardiolipin species can exist (PMID: 16226238).

Reactions and transport
1. NADH + Dihydroxyacetone phosphate + Hydrogen Ion => NAD + Glycerol 3-phosphate; catalysed by Glycerol-3-phosphate dehydrogenase [NAD(+)], cytoplasmic (GPD1)
2. Anteisotridecanoyl-CoA + Glycerol 3-phosphate => Coenzyme A + LPA(a-13:0/0:0); catalysed by Glycerol-3-phosphate acyltransferase 1, mitochondrial (GPAM)
3. Anteisopentacosanoyl-CoA + LPA(a-13:0/0:0) => Coenzyme A + PA(a-13:0/a-25:0); catalysed by 1-acyl-sn-glycerol-3-phosphate acyltransferase epsilon (AGPAT5)
4. Cytidine triphosphate + PA(a-13:0/a-25:0) => CDP-DG(a-13:0/a-25:0) + Pyrophosphate; catalysed by Phosphatidate cytidylyltransferase 2 (CDS2); EC 2.7.7.41
5. CDP-DG(a-13:0/a-25:0) + Glycerol 3-phosphate => PGP(a-13:0/a-25:0) + Cytidine monophosphate; catalysed by CDP-diacylglycerol--glycerol-3-phosphate 3-phosphatidyltransferase, mitochondrial (PGS1); EC 2.7.8.5
6. PGP(a-13:0/a-25:0) + Water => PG(a-13:0/a-25:0) + Phosphate; catalysed by Phosphatidylglycerophosphatase and protein-tyrosine phosphatase 1 (PTPMT1)
7. PG(a-13:0/a-25:0) + CDP-DG(a-25:0/i-22:0) => Cytidine monophosphate + CL(a-13:0/a-25:0/a-25:0/i-22:0); catalysed by Cardiolipin synthase (CRLS1)

Linked pathways
Glycolysis via Dihydroxyacetone phosphate

Proteins
Phosphatidate cytidylyltransferase 2 (CDS2, O95674); Cardiolipin synthase (CRLS1, Q9UJA2); CDP-diacylglycerol--glycerol-3-phosphate 3-phosphatidyltransferase, mitochondrial (PGS1, Q32NB8); Glycerol-3-phosphate acyltransferase 1, mitochondrial (GPAM, Q9HCL2); Glycerol-3-phosphate dehydrogenase [NAD(+)], cytoplasmic (GPD1, P21695); Phosphatidylglycerophosphatase and protein-tyrosine phosphatase 1 (PTPMT1, Q8WUK0); 1-acyl-sn-glycerol-3-phosphate acyltransferase epsilon (AGPAT5, Q9NUQ2)

Metabolites
Anteisopentacosanoyl-CoA; Anteisotridecanoyl-CoA; CDP-DG(a-13:0/a-25:0); CDP-DG(a-25:0/i-22:0); CL(a-13:0/a-25:0/a-25:0/i-22:0); Coenzyme A; Cytidine monophosphate; Cytidine triphosphate; Dihydroxyacetone phosphate; Glycerol 3-phosphate; Hydrogen Ion; LPA(a-13:0/0:0); NAD; NADH; PA(a-13:0/a-25:0); PG(a-13:0/a-25:0); PGP(a-13:0/a-25:0); Phosphate; Pyrophosphate; Water

References
PMID 16678169, PMID 21173190, PMID 22409430, PMID 18238778, PMID 16460752, PMID 24549054, PMID 7772607, PMID 14702039, PMID 17974005